# Salmonella infection - Salmonella enterica subsp. enterica serovar Paratyphi A ATCC9150
KEGG pathway spt05132
Organism: Salmonella enterica subsp. enterica serovar Paratyphi A ATCC9150 (Prokaryotes > Bacteria > Enterobacteria > Salmonella)
The steps and any description are KEGG's general ones. This genome's genes are matched to them by orthology.
Class: Human Diseases > Infectious disease: bacterial

Genes:
  cdtB (SPA1606): putative toxin-like protein [K11014]
  SPA1609: putative pertussis-like toxin subunit [K11023; EC 2.4.2.-]
  SPA1188: hypothetical periplasmic protein [K19298]
  SPA1610: putative pertussis-like toxin subunit [K19298]
  sigD (SPA1759): cell invasion protein [K13085; EC 3.1.3.78]
  sifA (SPA1626): putative virulence determinant [K15347]
  SPA2636: conserved hypothetical protein [K15352]
  sseF (SPA1449): putative pathogenicity island effector protein [K15350]
  sseG (SPA1448): putative pathogenicity island effector protein [K15351]
  sipC (SPA2742): pathogenicity island 1 effector protein [K13286]
  sipA (SPA2740): pathogenicity island 1 effector protein (function unknown) [K13284]
  sopE2 (SPA1018): Type III-secreted protein effector: invasion-associated protein [K13741]
  sopE (SPA2564): invasion-associated secreted protein [K13741]
  SPA2736: stpA-like protein [K13740]
  fliC (SPA0911): flagellin [K02406]
  fljB (SPA2627): Flagellar synthesis: phase 2 flagellin (filament structural protein) [K02406]
  htpG (SPA2235): heat shock protein HtpG [K04079]
  pipA (SPA1763): conserved hypothetical protein [K23941]
  SPA0576: conserved hypothetical protein [K18015; EC 3.4.22.-]
  gapA (SPA1554): glyceraldehyde 3-phosphate dehydrogenase A [K00134; EC 1.2.1.12]
  trxA (SPA3756): thioredoxin [K03671]
  prgJ (SPA2730): pathogenicity 1 island effector protein [K22487]
  ssaG (SPA1447): putative pathogenicity island protein [K03221]
  prgI (SPA2731): pathogenicity 1 island effector protein [K03221]
  sipB (SPA2743): pathogenicity island 1 effector protein [K13285]
